filtered-Reactions.tbl (DriesClose/Validation-PaRMMoSaHN): diethylphosphate degradation
Organism: an organism or community that the file does not name
5 reactions and 1 gene.

1. Glycerone phosphate phosphohydrolase (alkaline optimum) (rxn00743_c0), EC 3.1.3.1
   H2O + Glycerone-phosphate → Phosphate + Glycerone  (cytosol)
   Genes: OCPOBL_09905

2. thiamin monophosphate phosphohydrolase (rxn01539_c0), EC 3.1.3.1
   H2O + Thiamine phosphate → Phosphate + Thiamin  (cytosol)
   Genes: OCPOBL_09905

3. 4-Nitrophenyl phosphate phosphohydrolase (rxn02166_c0), EC 3.1.3.1
   H2O + 4-Nitrophenyl phosphate → Phosphate + PNP  (cytosol)
   Genes: OCPOBL_09905

4. 2-Amino-4-hydroxy-6-(erythro-1,2,3-trihydroxypropyl) dihydropteridine triphosphate phosphohydrolase (alkaline optimum) (rxn03167_c0), EC 3.1.3.1
   3 H2O + 7,8-Dihydroneopterin 3'-triphosphate → 2 H+ + 3 Phosphate + Dihydroneopterin  (cytosol)
   Genes: OCPOBL_09905

5. alkaline phosphatase (rxn25123_c0), EC 3.1.3.1
   H2O + ethylphosphate → Phosphate + Ethanol  (cytosol)
   Genes: OCPOBL_09905